One subsystem of E_coli_K12_iJO1366 (ankueken/SCC), a genome-scale metabolic model of an organism or community that the file does not name: 685 reactions and 30 genes (part 3 of 4).

- H2O [periplasm] + Phosphatidylglycerol (ditetradec-7-enoyl, n-C14:1) [periplasm] + Enzyme_GPR_1272 → Enzyme_GPR_1272_complex. Phospholipase A2 (phosphatidylglycerol, n-C14:1) (periplasm)_k1 (EC 3.1.1.4), encoded by b3821.
- Enzyme_GPR_1272_complex → 2-Acyl-sn-glycero-3-phosphoglycerol (n-C16:1) [periplasm] + H+ [periplasm] + Hexadecenoate (n-C16:1) [periplasm] + Enzyme_GPR_1272. Phospholipase A1 (phosphatidylglycerol, n-C16:1) (periplasm)_k2 (EC 3.1.1.32), encoded by b3821.
- H2O [periplasm] + Phosphatidylglycerol (dihexadecanoyl, n-C16:0) [periplasm] + Enzyme_GPR_1272 → Enzyme_GPR_1272_complex. Phospholipase A2 (phosphatidylglycerol, n-C16:0) (periplasm)_k1 (EC 3.1.1.4), encoded by b3821.
- Enzyme_GPR_1272_complex → H2O [periplasm] + Phosphatidylglycerol (dioctadecanoyl, n-C18:0) [periplasm] + Enzyme_GPR_1272. Phospholipase A1 (phosphatidylglycerol, n-C18:0) (periplasm)_k1 (EC 3.1.1.32), encoded by b3821.
- H2O [periplasm] + Phosphatidylglycerol (dihexadec-9-enoyl, n-C16:1) [periplasm] + Enzyme_GPR_1272 → Enzyme_GPR_1272_complex. Phospholipase A2 (phosphatidylglycerol, n-C16:1) (periplasm)_k1 (EC 3.1.1.4), encoded by b3821.
- Enzyme_GPR_1272_complex → 2-Acyl-sn-glycero-3-phosphoglycerol (n-C18:0) [periplasm] + H+ [periplasm] + octadecanoate (n-C18:0) [periplasm] + Enzyme_GPR_1272. Phospholipase A1 (phosphatidylglycerol, n-C18:0) (periplasm)_k2 (EC 3.1.1.32), encoded by b3821.
- H2O [periplasm] + Phosphatidylglycerol (dioctadecanoyl, n-C18:0) [periplasm] + Enzyme_GPR_1272 → Enzyme_GPR_1272_complex. Phospholipase A2 (phosphatidylglycerol, n-C18:0) (periplasm)_k1 (EC 3.1.1.4), encoded by b3821.
- Enzyme_GPR_1272_complex → H2O [periplasm] + Phosphatidylglycerol (dioctadec-11-enoyl, n-C18:1) [periplasm] + Enzyme_GPR_1272. Phospholipase A1 (phosphatidylglycerol, n-C18:1) (periplasm)_k1 (EC 3.1.1.32), encoded by b3821.
- H2O [periplasm] + Phosphatidylglycerol (dioctadec-11-enoyl, n-C18:1) [periplasm] + Enzyme_GPR_1272 → Enzyme_GPR_1272_complex. Phospholipase A2 (phosphatidylglycerol, n-C18:1) (periplasm)_k1 (EC 3.1.1.4), encoded by b3821.
- Enzyme_GPR_1272_complex → 2-Acyl-sn-glycero-3-phosphoglycerol (n-C18:1) [periplasm] + H+ [periplasm] + octadecenoate (n-C18:1) [periplasm] + Enzyme_GPR_1272. Phospholipase A1 (phosphatidylglycerol, n-C18:1) (periplasm)_k2 (EC 3.1.1.32), encoded by b3821.
- Enzyme_GPR_1272_complex → H2O [periplasm] + 1,2-didodecanoyl-sn-glycerol 3-phosphate [periplasm] + Enzyme_GPR_1272. Phospholipase A2 (phosphatidate, n-C12:0) (periplasm)_k1 (EC 3.1.1.4), encoded by b3821.
- Enzyme_GPR_1272_complex → 1-dodecanoyl-sn-glycerol 3-phosphate [periplasm] + Dodecanoate (n-C12:0) [periplasm] + H+ [periplasm] + Enzyme_GPR_1272. Phospholipase A2 (phosphatidate, n-C12:0) (periplasm)_k2 (EC 3.1.1.4), encoded by b3821.
- 1-dodecanoyl-sn-glycerol 3-phosphate [periplasm] + H2O [periplasm] + Enzyme_GPR_866 → Enzyme_GPR_866_complex. Lysophospholipase L1 (2-acylglycerophosphotidate, n-C12:0) (periplasm)_k1 (EC 3.1.1.5), encoded by b0494.
- Enzyme_GPR_866_complex → 1-dodecanoyl-sn-glycerol 3-phosphate [periplasm] + H2O [periplasm] + Enzyme_GPR_866. Lysophospholipase L1 (2-acylglycerophosphotidate, n-C12:0) (periplasm)_k1 (EC 3.1.1.5), encoded by b0494.
- 1-tetradecanoyl-sn-glycerol 3-phosphate [periplasm] + H2O [periplasm] + Enzyme_GPR_866 → Enzyme_GPR_866_complex. Lysophospholipase L1 (2-acylglycerophosphotidate, n-C14:0) (periplasm)_k1 (EC 3.1.1.5), encoded by b0494.
- Enzyme_GPR_866_complex → Dodecanoate (n-C12:0) [periplasm] + Glycerol 3-phosphate [periplasm] + H+ [periplasm] + Enzyme_GPR_866. Lysophospholipase L1 (2-acylglycerophosphotidate, n-C12:0) (periplasm)_k2 (EC 3.1.1.5), encoded by b0494.
- 1-tetradec-7-enoyl-sn-glycerol 3-phosphate [periplasm] + H2O [periplasm] + Enzyme_GPR_866 → Enzyme_GPR_866_complex. Lysophospholipase L1 (2-acylglycerophosphotidate, n-C14:1) (periplasm)_k1 (EC 3.1.1.5), encoded by b0494.
- Enzyme_GPR_866_complex → 1-tetradecanoyl-sn-glycerol 3-phosphate [periplasm] + H2O [periplasm] + Enzyme_GPR_866. Lysophospholipase L1 (2-acylglycerophosphotidate, n-C14:0) (periplasm)_k1 (EC 3.1.1.5), encoded by b0494.
- 1-hexadecanoyl-sn-glycerol 3-phosphate [periplasm] + H2O [periplasm] + Enzyme_GPR_866 → Enzyme_GPR_866_complex. Lysophospholipase L1 (2-acylglycerophosphotidate, n-C16:0) (periplasm)_k1 (EC 3.1.1.5), encoded by b0494.
- Enzyme_GPR_866_complex → Glycerol 3-phosphate [periplasm] + H+ [periplasm] + tetradecanoate (n-C14:0) [periplasm] + Enzyme_GPR_866. Lysophospholipase L1 (2-acylglycerophosphotidate, n-C14:0) (periplasm)_k2 (EC 3.1.1.5), encoded by b0494.
- 1-hexadec-9-enoyl-sn-glycerol 3-phosphate [periplasm] + H2O [periplasm] + Enzyme_GPR_866 → Enzyme_GPR_866_complex. Lysophospholipase L1 (2-acylglycerophosphotidate, n-C16:1) (periplasm)_k1 (EC 3.1.1.5), encoded by b0494.
- Enzyme_GPR_866_complex → 1-tetradec-7-enoyl-sn-glycerol 3-phosphate [periplasm] + H2O [periplasm] + Enzyme_GPR_866. Lysophospholipase L1 (2-acylglycerophosphotidate, n-C14:1) (periplasm)_k1 (EC 3.1.1.5), encoded by b0494.
- 1-octadecanoyl-sn-glycerol 3-phosphate [periplasm] + H2O [periplasm] + Enzyme_GPR_866 → Enzyme_GPR_866_complex. Lysophospholipase L1 (2-acylglycerophosphotidate, n-C18:0) (periplasm)_k1 (EC 3.1.1.5), encoded by b0494.
- Enzyme_GPR_866_complex → Glycerol 3-phosphate [periplasm] + H+ [periplasm] + tetradecenoate (n-C14:1) [periplasm] + Enzyme_GPR_866. Lysophospholipase L1 (2-acylglycerophosphotidate, n-C14:1) (periplasm)_k2 (EC 3.1.1.5), encoded by b0494.
- 1-octadec-11-enoyl-sn-glycerol 3-phosphate [periplasm] + H2O [periplasm] + Enzyme_GPR_866 → Enzyme_GPR_866_complex. Lysophospholipase L1 (2-acylglycerophosphotidate, n-C18:1) (periplasm)_k1 (EC 3.1.1.5), encoded by b0494.
- Enzyme_GPR_866_complex → 1-hexadecanoyl-sn-glycerol 3-phosphate [periplasm] + H2O [periplasm] + Enzyme_GPR_866. Lysophospholipase L1 (2-acylglycerophosphotidate, n-C16:0) (periplasm)_k1 (EC 3.1.1.5), encoded by b0494.
- 1-Acyl-sn-glycero-3-phosphoethanolamine (n-C12:0) [periplasm] + H2O [periplasm] + Enzyme_GPR_866 → Enzyme_GPR_866_complex. Lysophospholipase L1 (2-acylglycerophosphoethanolamine, n-C12:0) (periplasm)_k1 (EC 3.1.1.5), encoded by b0494.
- Enzyme_GPR_866_complex → Glycerol 3-phosphate [periplasm] + H+ [periplasm] + Hexadecanoate (n-C16:0) [periplasm] + Enzyme_GPR_866. Lysophospholipase L1 (2-acylglycerophosphotidate, n-C16:0) (periplasm)_k2 (EC 3.1.1.5), encoded by b0494.
- 1-Acyl-sn-glycero-3-phosphoethanolamine (n-C14:0) [periplasm] + H2O [periplasm] + Enzyme_GPR_866 → Enzyme_GPR_866_complex. Lysophospholipase L1 (2-acylglycerophosphoethanolamine, n-C14:0) (periplasm)_k1 (EC 3.1.1.5), encoded by b0494.
- Enzyme_GPR_866_complex → 1-hexadec-9-enoyl-sn-glycerol 3-phosphate [periplasm] + H2O [periplasm] + Enzyme_GPR_866. Lysophospholipase L1 (2-acylglycerophosphotidate, n-C16:1) (periplasm)_k1 (EC 3.1.1.5), encoded by b0494.
- 1-Acyl-sn-glycero-3-phosphoethanolamine (n-C14:1) [periplasm] + H2O [periplasm] + Enzyme_GPR_866 → Enzyme_GPR_866_complex. Lysophospholipase L1 (2-acylglycerophosphoethanolamine, n-C14:1) (periplasm)_k1 (EC 3.1.1.5), encoded by b0494.
- Enzyme_GPR_866_complex → Glycerol 3-phosphate [periplasm] + H+ [periplasm] + Hexadecenoate (n-C16:1) [periplasm] + Enzyme_GPR_866. Lysophospholipase L1 (2-acylglycerophosphotidate, n-C16:1) (periplasm)_k2 (EC 3.1.1.5), encoded by b0494.
- 1-Acyl-sn-glycero-3-phosphoethanolamine (n-C16:0) [periplasm] + H2O [periplasm] + Enzyme_GPR_866 → Enzyme_GPR_866_complex. Lysophospholipase L1 (2-acylglycerophosphoethanolamine, n-C16:0) (periplasm)_k1 (EC 3.1.1.5), encoded by b0494.
- Enzyme_GPR_866_complex → 1-octadecanoyl-sn-glycerol 3-phosphate [periplasm] + H2O [periplasm] + Enzyme_GPR_866. Lysophospholipase L1 (2-acylglycerophosphotidate, n-C18:0) (periplasm)_k1 (EC 3.1.1.5), encoded by b0494.
- 1-Acyl-sn-glycero-3-phosphoethanolamine (n-C16:1) [periplasm] + H2O [periplasm] + Enzyme_GPR_866 → Enzyme_GPR_866_complex. Lysophospholipase L1 (2-acylglycerophosphoethanolamine, n-C16:1) (periplasm)_k1 (EC 3.1.1.5), encoded by b0494.
- Enzyme_GPR_866_complex → Glycerol 3-phosphate [periplasm] + H+ [periplasm] + octadecanoate (n-C18:0) [periplasm] + Enzyme_GPR_866. Lysophospholipase L1 (2-acylglycerophosphotidate, n-C18:0) (periplasm)_k2 (EC 3.1.1.5), encoded by b0494.
- 1-Acyl-sn-glycero-3-phosphoethanolamine (n-C18:0) [periplasm] + H2O [periplasm] + Enzyme_GPR_866 → Enzyme_GPR_866_complex. Lysophospholipase L1 (2-acylglycerophosphoethanolamine, n-C18:0) (periplasm)_k1 (EC 3.1.1.5), encoded by b0494.
- Enzyme_GPR_866_complex → 1-octadec-11-enoyl-sn-glycerol 3-phosphate [periplasm] + H2O [periplasm] + Enzyme_GPR_866. Lysophospholipase L1 (2-acylglycerophosphotidate, n-C18:1) (periplasm)_k1 (EC 3.1.1.5), encoded by b0494.
- 1-Acyl-sn-glycero-3-phosphoethanolamine (n-C18:1) [periplasm] + H2O [periplasm] + Enzyme_GPR_866 → Enzyme_GPR_866_complex. Lysophospholipase L1 (2-acylglycerophosphoethanolamine, n-C18:1) (periplasm)_k1 (EC 3.1.1.5), encoded by b0494.
- Enzyme_GPR_866_complex → Glycerol 3-phosphate [periplasm] + H+ [periplasm] + octadecenoate (n-C18:1) [periplasm] + Enzyme_GPR_866. Lysophospholipase L1 (2-acylglycerophosphotidate, n-C18:1) (periplasm)_k2 (EC 3.1.1.5), encoded by b0494.
- 1-Acyl-sn-glycero-3-phosphoglycerol (n-C12:0) [periplasm] + H2O [periplasm] + Enzyme_GPR_866 → Enzyme_GPR_866_complex. Lysophospholipase L1 (2-acylglycerophosphoglycerol, n-C12:0) (periplasm)_k1 (EC 3.1.1.5), encoded by b0494.
- Enzyme_GPR_866_complex → 1-Acyl-sn-glycero-3-phosphoethanolamine (n-C12:0) [periplasm] + H2O [periplasm] + Enzyme_GPR_866. Lysophospholipase L1 (2-acylglycerophosphoethanolamine, n-C12:0) (periplasm)_k1 (EC 3.1.1.5), encoded by b0494.
- 1-Acyl-sn-glycero-3-phosphoglycerol (n-C14:0) [periplasm] + H2O [periplasm] + Enzyme_GPR_866 → Enzyme_GPR_866_complex. Lysophospholipase L1 (2-acylglycerophosphoglycerol, n-C14:0) (periplasm)_k1 (EC 3.1.1.5), encoded by b0494.
- Enzyme_GPR_866_complex → Dodecanoate (n-C12:0) [periplasm] + sn-Glycero-3-phosphoethanolamine [periplasm] + H+ [periplasm] + Enzyme_GPR_866. Lysophospholipase L1 (2-acylglycerophosphoethanolamine, n-C12:0) (periplasm)_k2 (EC 3.1.1.5), encoded by b0494.
- 1-Acyl-sn-glycero-3-phosphoglycerol (n-C14:1) [periplasm] + H2O [periplasm] + Enzyme_GPR_866 → Enzyme_GPR_866_complex. Lysophospholipase L1 (2-acylglycerophosphoglycerol, n-C14:1) (periplasm)_k1 (EC 3.1.1.5), encoded by b0494.
- Enzyme_GPR_866_complex → 1-Acyl-sn-glycero-3-phosphoethanolamine (n-C14:0) [periplasm] + H2O [periplasm] + Enzyme_GPR_866. Lysophospholipase L1 (2-acylglycerophosphoethanolamine, n-C14:0) (periplasm)_k1 (EC 3.1.1.5), encoded by b0494.
- 1-Acyl-sn-glycero-3-phosphoglycerol (n-C16:0) [periplasm] + H2O [periplasm] + Enzyme_GPR_866 → Enzyme_GPR_866_complex. Lysophospholipase L1 (2-acylglycerophosphoglycerol, n-C16:0) (periplasm)_k1 (EC 3.1.1.5), encoded by b0494.
- Enzyme_GPR_866_complex → sn-Glycero-3-phosphoethanolamine [periplasm] + H+ [periplasm] + tetradecanoate (n-C14:0) [periplasm] + Enzyme_GPR_866. Lysophospholipase L1 (2-acylglycerophosphoethanolamine, n-C14:0) (periplasm)_k2 (EC 3.1.1.5), encoded by b0494.
- 1-Acyl-sn-glycero-3-phosphoglycerol (n-C16:1) [periplasm] + H2O [periplasm] + Enzyme_GPR_866 → Enzyme_GPR_866_complex. Lysophospholipase L1 (2-acylglycerophosphoglycerol, n-C16:1) (periplasm)_k1 (EC 3.1.1.5), encoded by b0494.
- Enzyme_GPR_866_complex → 1-Acyl-sn-glycero-3-phosphoethanolamine (n-C14:1) [periplasm] + H2O [periplasm] + Enzyme_GPR_866. Lysophospholipase L1 (2-acylglycerophosphoethanolamine, n-C14:1) (periplasm)_k1 (EC 3.1.1.5), encoded by b0494.
- 1-Acyl-sn-glycero-3-phosphoglycerol (n-C18:0) [periplasm] + H2O [periplasm] + Enzyme_GPR_866 → Enzyme_GPR_866_complex. Lysophospholipase L1 (2-acylglycerophosphoglycerol, n-C18:0) (periplasm)_k1 (EC 3.1.1.5), encoded by b0494.
- Enzyme_GPR_866_complex → sn-Glycero-3-phosphoethanolamine [periplasm] + H+ [periplasm] + tetradecenoate (n-C14:1) [periplasm] + Enzyme_GPR_866. Lysophospholipase L1 (2-acylglycerophosphoethanolamine, n-C14:1) (periplasm)_k2 (EC 3.1.1.5), encoded by b0494.
- 1-Acyl-sn-glycero-3-phosphoglycerol (n-C18:1) [periplasm] + H2O [periplasm] + Enzyme_GPR_866 → Enzyme_GPR_866_complex. Lysophospholipase L1 (2-acylglycerophosphoglycerol, n-C18:1) (periplasm)_k1 (EC 3.1.1.5), encoded by b0494.
- Enzyme_GPR_866_complex → 1-Acyl-sn-glycero-3-phosphoethanolamine (n-C16:0) [periplasm] + H2O [periplasm] + Enzyme_GPR_866. Lysophospholipase L1 (2-acylglycerophosphoethanolamine, n-C16:0) (periplasm)_k1 (EC 3.1.1.5), encoded by b0494.
- Enzyme_GPR_866_complex → sn-Glycero-3-phosphoethanolamine [periplasm] + H+ [periplasm] + Hexadecanoate (n-C16:0) [periplasm] + Enzyme_GPR_866. Lysophospholipase L1 (2-acylglycerophosphoethanolamine, n-C16:0) (periplasm)_k2 (EC 3.1.1.5), encoded by b0494.
- sn-Glycero-3-phosphoethanolamine [periplasm] + H2O [periplasm] + Enzyme_GPR_1058 → Enzyme_GPR_1058_complex. Glycerophosphodiester phosphodiesterase (Glycerophosphoethanolamine)_k1 (EC 3.1.4.46), encoded by b2239.
- Enzyme_GPR_1058_complex → sn-Glycero-3-phosphocholine [periplasm] + H2O [periplasm] + Enzyme_GPR_1058. Glycerophosphodiester phosphodiesterase (Glycerophosphocholine)_k1 (EC 3.1.4.46), encoded by b2239.
- sn-Glycero-3-phosphocholine [periplasm] + H2O [periplasm] + Enzyme_GPR_1058 → Enzyme_GPR_1058_complex. Glycerophosphodiester phosphodiesterase (Glycerophosphocholine)_k1 (EC 3.1.4.46), encoded by b2239.
- Enzyme_GPR_1058_complex → Choline [periplasm] + Glycerol 3-phosphate [periplasm] + H+ [periplasm] + Enzyme_GPR_1058. Glycerophosphodiester phosphodiesterase (Glycerophosphocholine)_k2 (EC 3.1.4.46), encoded by b2239.
- Glycerophosphoserine [periplasm] + H2O [periplasm] + Enzyme_GPR_1058 → Enzyme_GPR_1058_complex. Glycerophosphodiester phosphodiesterase (Glycerophosphoserine)_k1 (EC 3.1.4.46), encoded by b2239.
- Enzyme_GPR_1058_complex → sn-Glycero-3-phosphoethanolamine [periplasm] + H2O [periplasm] + Enzyme_GPR_1058. Glycerophosphodiester phosphodiesterase (Glycerophosphoethanolamine)_k1 (EC 3.1.4.46), encoded by b2239.
- Glycerophosphoglycerol [periplasm] + H2O [periplasm] + Enzyme_GPR_1058 → Enzyme_GPR_1058_complex. Glycerophosphodiester phosphodiesterase (Glycerophosphoglycerol)_k1 (EC 3.1.4.46), encoded by b2239.
- Enzyme_GPR_1058_complex → Ethanolamine [periplasm] + Glycerol 3-phosphate [periplasm] + H+ [periplasm] + Enzyme_GPR_1058. Glycerophosphodiester phosphodiesterase (Glycerophosphoethanolamine)_k2 (EC 3.1.4.46), encoded by b2239.
- sn-Glycero-3-phospho-1-inositol [periplasm] + H2O [periplasm] + Enzyme_GPR_1058 → Enzyme_GPR_1058_complex. Glycerophosphodiester phosphodiesterase (Glycerophosphoinositol)_k1 (EC 3.1.4.46), encoded by b2239.
- Enzyme_GPR_1058_complex → Glycerophosphoserine [periplasm] + H2O [periplasm] + Enzyme_GPR_1058. Glycerophosphodiester phosphodiesterase (Glycerophosphoserine)_k1 (EC 3.1.4.46), encoded by b2239.
- Enzyme_GPR_1058_complex → Glycerol 3-phosphate [periplasm] + H+ [periplasm] + L-Serine [periplasm] + Enzyme_GPR_1058. Glycerophosphodiester phosphodiesterase (Glycerophosphoserine)_k2 (EC 3.1.4.46), encoded by b2239.
- Enzyme_GPR_1058_complex → Glycerophosphoglycerol [periplasm] + H2O [periplasm] + Enzyme_GPR_1058. Glycerophosphodiester phosphodiesterase (Glycerophosphoglycerol)_k1 (EC 3.1.4.46), encoded by b2239.
- Enzyme_GPR_1058_complex → Glycerol [periplasm] + Glycerol 3-phosphate [periplasm] + H+ [periplasm] + Enzyme_GPR_1058. Glycerophosphodiester phosphodiesterase (Glycerophosphoglycerol)_k2 (EC 3.1.4.46), encoded by b2239.
- cardiolipin (tetradodecanoyl, n-C12:0) [periplasm] + Glycerol [periplasm] + Enzyme_GPR_107 → Enzyme_GPR_107_complex. cardiolipin synthase (periplasmic, n-C12:0)_k2, encoded by b0789 or b1249.
- Enzyme_GPR_107_complex → 2 Phosphatidylglycerol (didodecanoyl, n-C12:0) [periplasm] + Enzyme_GPR_107. cardiolipin synthase (periplasmic, n-C12:0)_k1, encoded by b0789 or b1249.
- 2 Phosphatidylglycerol (didodecanoyl, n-C12:0) [periplasm] + Enzyme_GPR_107 → Enzyme_GPR_107_complex. cardiolipin synthase (periplasmic, n-C12:0)_k1, encoded by b0789 or b1249.
- Enzyme_GPR_107_complex → cardiolipin (tetradodecanoyl, n-C12:0) [periplasm] + Glycerol [periplasm] + Enzyme_GPR_107. cardiolipin synthase (periplasmic, n-C12:0)_k2, encoded by b0789 or b1249.
- 2 Phosphatidylglycerol (ditetradec-7-enoyl, n-C14:1) [periplasm] + Enzyme_GPR_107 → Enzyme_GPR_107_complex. cardiolipin synthase (periplasmic, n-C14:1)_k1, encoded by b0789 or b1249.
- Enzyme_GPR_107_complex → 2 Phosphatidylglycerol (ditetradec-7-enoyl, n-C14:1) [periplasm] + Enzyme_GPR_107. cardiolipin synthase (periplasmic, n-C14:1)_k1, encoded by b0789 or b1249.
- cardiolipin (tetratetradec-7-enoyl, n-C14:1) [periplasm] + Glycerol [periplasm] + Enzyme_GPR_107 → Enzyme_GPR_107_complex. cardiolipin synthase (periplasmic, n-C14:1)_k2, encoded by b0789 or b1249.
- Enzyme_GPR_107_complex → cardiolipin (tetratetradec-7-enoyl, n-C14:1) [periplasm] + Glycerol [periplasm] + Enzyme_GPR_107. cardiolipin synthase (periplasmic, n-C14:1)_k2, encoded by b0789 or b1249.
- 2 Phosphatidylglycerol (dihexadecanoyl, n-C16:0) [periplasm] + Enzyme_GPR_107 → Enzyme_GPR_107_complex. cardiolipin synthase (periplasmic, n-C16:0)_k1, encoded by b0789 or b1249.
- Enzyme_GPR_107_complex → 2 Phosphatidylglycerol (dihexadecanoyl, n-C16:0) [periplasm] + Enzyme_GPR_107. cardiolipin synthase (periplasmic, n-C16:0)_k1, encoded by b0789 or b1249.
- cardiolipin (tetrahexadecanoyl, n-C16:0) [periplasm] + Glycerol [periplasm] + Enzyme_GPR_107 → Enzyme_GPR_107_complex. cardiolipin synthase (periplasmic, n-C16:0)_k2, encoded by b0789 or b1249.
- Enzyme_GPR_107_complex → cardiolipin (tetrahexadecanoyl, n-C16:0) [periplasm] + Glycerol [periplasm] + Enzyme_GPR_107. cardiolipin synthase (periplasmic, n-C16:0)_k2, encoded by b0789 or b1249.
- 2 Phosphatidylglycerol (dioctadecanoyl, n-C18:0) [periplasm] + Enzyme_GPR_107 → Enzyme_GPR_107_complex. cardiolipin synthase (periplasmic, n-C18:0)_k1, encoded by b0789 or b1249.
- Enzyme_GPR_107_complex → 2 Phosphatidylglycerol (dioctadecanoyl, n-C18:0) [periplasm] + Enzyme_GPR_107. cardiolipin synthase (periplasmic, n-C18:0)_k1, encoded by b0789 or b1249.
- cardiolipin (tetraoctadecanoyl, n-C18:0) [periplasm] + Glycerol [periplasm] + Enzyme_GPR_107 → Enzyme_GPR_107_complex. cardiolipin synthase (periplasmic, n-C18:0)_k2, encoded by b0789 or b1249.
- Enzyme_GPR_107_complex → cardiolipin (tetraoctadecanoyl, n-C18:0) [periplasm] + Glycerol [periplasm] + Enzyme_GPR_107. cardiolipin synthase (periplasmic, n-C18:0)_k2, encoded by b0789 or b1249.
- 2 Phosphatidylglycerol (dioctadec-11-enoyl, n-C18:1) [periplasm] + Enzyme_GPR_107 → Enzyme_GPR_107_complex. cardiolipin synthase (periplasmic, n-C18:1)_k1, encoded by b0789 or b1249.
- Enzyme_GPR_107_complex → 2 Phosphatidylglycerol (dioctadec-11-enoyl, n-C18:1) [periplasm] + Enzyme_GPR_107. cardiolipin synthase (periplasmic, n-C18:1)_k1, encoded by b0789 or b1249.
- cardiolipin (tetraoctadec-11-enoyl, n-C18:1) [periplasm] + Glycerol [periplasm] + Enzyme_GPR_107 → Enzyme_GPR_107_complex. cardiolipin synthase (periplasmic, n-C18:1)_k2, encoded by b0789 or b1249.
- Enzyme_GPR_107_complex → cardiolipin (tetraoctadec-11-enoyl, n-C18:1) [periplasm] + Glycerol [periplasm] + Enzyme_GPR_107. cardiolipin synthase (periplasmic, n-C18:1)_k2, encoded by b0789 or b1249.
- cardiolipin (tetraoctadec-11-enoyl, n-C18:1) [periplasm] + H2O [periplasm] + Enzyme_GPR_617 → Enzyme_GPR_617_complex. cardiolipin hydrolase (periplasm, n-C18:1)_k1, encoded by Empty_grRule_343.
- Enzyme_GPR_617_complex → cardiolipin (tetraoctadec-11-enoyl, n-C18:1) [periplasm] + H2O [periplasm] + Enzyme_GPR_617. cardiolipin hydrolase (periplasm, n-C18:1)_k1, encoded by Empty_grRule_343.
- Enzyme_GPR_617_complex → H+ [periplasm] + 1,2-dioctadec-11-enoyl-sn-glycerol 3-phosphate [periplasm] + Phosphatidylglycerol (dioctadec-11-enoyl, n-C18:1) [periplasm] + Enzyme_GPR_617. cardiolipin hydrolase (periplasm, n-C18:1)_k2, encoded by Empty_grRule_343.
- cardiolipin (tetratetradecanoyl, n-C14:0) [periplasm] + Glycerol [periplasm] + Enzyme_GPR_142 → Enzyme_GPR_142_complex. cardiolipin synthase (periplasmic, n-C14:0)_k2, encoded by b1249 or b0789.
- Enzyme_GPR_142_complex → 2 Phosphatidylglycerol (ditetradecanoyl, n-C14:0) [periplasm] + Enzyme_GPR_142. cardiolipin synthase (periplasmic, n-C14:0)_k1, encoded by b1249 or b0789.
- 2 Phosphatidylglycerol (ditetradecanoyl, n-C14:0) [periplasm] + Enzyme_GPR_142 → Enzyme_GPR_142_complex. cardiolipin synthase (periplasmic, n-C14:0)_k1, encoded by b1249 or b0789.
- Enzyme_GPR_142_complex → cardiolipin (tetratetradecanoyl, n-C14:0) [periplasm] + Glycerol [periplasm] + Enzyme_GPR_142. cardiolipin synthase (periplasmic, n-C14:0)_k2, encoded by b1249 or b0789.
- 2 Phosphatidylglycerol (dihexadec-9-enoyl, n-C16:1) [periplasm] + Enzyme_GPR_142 → Enzyme_GPR_142_complex. cardiolipin synthase (periplasmic, n-C16:1)_k1, encoded by b1249 or b0789.
- Enzyme_GPR_142_complex → 2 Phosphatidylglycerol (dihexadec-9-enoyl, n-C16:1) [periplasm] + Enzyme_GPR_142. cardiolipin synthase (periplasmic, n-C16:1)_k1, encoded by b1249 or b0789.
- cardiolipin (tetrahexadec-9-enoyl, n-C16:1) [periplasm] + Glycerol [periplasm] + Enzyme_GPR_142 → Enzyme_GPR_142_complex. cardiolipin synthase (periplasmic, n-C16:1)_k2, encoded by b1249 or b0789.
- Enzyme_GPR_142_complex → cardiolipin (tetrahexadec-9-enoyl, n-C16:1) [periplasm] + Glycerol [periplasm] + Enzyme_GPR_142. cardiolipin synthase (periplasmic, n-C16:1)_k2, encoded by b1249 or b0789.
- cardiolipin (tetrahexadec-9-enoyl, n-C16:1) [periplasm] + H2O [periplasm] + Enzyme_GPR_615 → Enzyme_GPR_615_complex. cardiolipin hydrolase (periplasm, n-C16:1)_k1, encoded by Empty_grRule_341.
- Enzyme_GPR_615_complex → cardiolipin (tetrahexadec-9-enoyl, n-C16:1) [periplasm] + H2O [periplasm] + Enzyme_GPR_615. cardiolipin hydrolase (periplasm, n-C16:1)_k1, encoded by Empty_grRule_341.
- Enzyme_GPR_615_complex → H+ [periplasm] + 1,2-dihexadec-9-enoyl-sn-glycerol 3-phosphate [periplasm] + Phosphatidylglycerol (dihexadec-9-enoyl, n-C16:1) [periplasm] + Enzyme_GPR_615. cardiolipin hydrolase (periplasm, n-C16:1)_k2, encoded by Empty_grRule_341.
- cardiolipin (tetratetradecanoyl, n-C14:0) [periplasm] + H2O [periplasm] + Enzyme_GPR_611 → Enzyme_GPR_611_complex. cardiolipin hydrolase (periplasm, n-C14:0)_k1, encoded by Empty_grRule_338.
- Enzyme_GPR_611_complex → cardiolipin (tetratetradecanoyl, n-C14:0) [periplasm] + H2O [periplasm] + Enzyme_GPR_611. cardiolipin hydrolase (periplasm, n-C14:0)_k1, encoded by Empty_grRule_338.
- Enzyme_GPR_611_complex → H+ [periplasm] + 1,2-ditetradecanoyl-sn-glycerol 3-phosphate [periplasm] + Phosphatidylglycerol (ditetradecanoyl, n-C14:0) [periplasm] + Enzyme_GPR_611. cardiolipin hydrolase (periplasm, n-C14:0)_k2, encoded by Empty_grRule_338.
- cardiolipin (tetraoctadecanoyl, n-C18:0) [periplasm] + H2O [periplasm] + Enzyme_GPR_616 → Enzyme_GPR_616_complex. cardiolipin hydrolase (periplasm, n-C18:0)_k1, encoded by Empty_grRule_342.
- Enzyme_GPR_616_complex → cardiolipin (tetraoctadecanoyl, n-C18:0) [periplasm] + H2O [periplasm] + Enzyme_GPR_616. cardiolipin hydrolase (periplasm, n-C18:0)_k1, encoded by Empty_grRule_342.
- Enzyme_GPR_616_complex → H+ [periplasm] + 1,2-dioctadecanoyl-sn-glycerol 3-phosphate [periplasm] + Phosphatidylglycerol (dioctadecanoyl, n-C18:0) [periplasm] + Enzyme_GPR_616. cardiolipin hydrolase (periplasm, n-C18:0)_k2, encoded by Empty_grRule_342.
- cardiolipin (tetrahexadecanoyl, n-C16:0) [periplasm] + H2O [periplasm] + Enzyme_GPR_614 → Enzyme_GPR_614_complex. cardiolipin hydrolase (periplasm, n-C16:0)_k1, encoded by Empty_grRule_340.
- Enzyme_GPR_614_complex → cardiolipin (tetrahexadecanoyl, n-C16:0) [periplasm] + H2O [periplasm] + Enzyme_GPR_614. cardiolipin hydrolase (periplasm, n-C16:0)_k1, encoded by Empty_grRule_340.
- Enzyme_GPR_614_complex → H+ [periplasm] + 1,2-dihexadecanoyl-sn-glycerol 3-phosphate [periplasm] + Phosphatidylglycerol (dihexadecanoyl, n-C16:0) [periplasm] + Enzyme_GPR_614. cardiolipin hydrolase (periplasm, n-C16:0)_k2, encoded by Empty_grRule_340.
- cardiolipin (tetratetradec-7-enoyl, n-C14:1) [periplasm] + H2O [periplasm] + Enzyme_GPR_612 → Enzyme_GPR_612_complex. cardiolipin hydrolase (periplasm, n-C14:1)_k1, encoded by Empty_grRule_339.
- Enzyme_GPR_612_complex → cardiolipin (tetratetradec-7-enoyl, n-C14:1) [periplasm] + H2O [periplasm] + Enzyme_GPR_612. cardiolipin hydrolase (periplasm, n-C14:1)_k1, encoded by Empty_grRule_339.
- Enzyme_GPR_612_complex → H+ [periplasm] + 1,2-ditetradec-7-enoyl-sn-glycerol 3-phosphate [periplasm] + Phosphatidylglycerol (ditetradec-7-enoyl, n-C14:1) [periplasm] + Enzyme_GPR_612. cardiolipin hydrolase (periplasm, n-C14:1)_k2, encoded by Empty_grRule_339.
- cardiolipin (tetradodecanoyl, n-C12:0) [periplasm] + H2O [periplasm] + Enzyme_GPR_610 → Enzyme_GPR_610_complex. cardiolipin hydrolase (periplasm, n-C12:0)_k1, encoded by Empty_grRule_337.
- Enzyme_GPR_610_complex → cardiolipin (tetradodecanoyl, n-C12:0) [periplasm] + H2O [periplasm] + Enzyme_GPR_610. cardiolipin hydrolase (periplasm, n-C12:0)_k1, encoded by Empty_grRule_337.
- Enzyme_GPR_610_complex → H+ [periplasm] + 1,2-didodecanoyl-sn-glycerol 3-phosphate [periplasm] + Phosphatidylglycerol (didodecanoyl, n-C12:0) [periplasm] + Enzyme_GPR_610. cardiolipin hydrolase (periplasm, n-C12:0)_k2, encoded by Empty_grRule_337.
- Enzyme_GPR_1058_complex → sn-Glycero-3-phospho-1-inositol [periplasm] + H2O [periplasm] + Enzyme_GPR_1058. Glycerophosphodiester phosphodiesterase (Glycerophosphoinositol)_k1 (EC 3.1.4.46), encoded by b2239.
- Enzyme_GPR_1058_complex → Glycerol 3-phosphate [periplasm] + H+ [periplasm] + myo-Inositol [periplasm] + Enzyme_GPR_1058. Glycerophosphodiester phosphodiesterase (Glycerophosphoinositol)_k2 (EC 3.1.4.46), encoded by b2239.
- Enzyme_GPR_866_complex → 1-Acyl-sn-glycero-3-phosphoethanolamine (n-C16:1) [periplasm] + H2O [periplasm] + Enzyme_GPR_866. Lysophospholipase L1 (2-acylglycerophosphoethanolamine, n-C16:1) (periplasm)_k1 (EC 3.1.1.5), encoded by b0494.
- Enzyme_GPR_866_complex → sn-Glycero-3-phosphoethanolamine [periplasm] + H+ [periplasm] + Hexadecenoate (n-C16:1) [periplasm] + Enzyme_GPR_866. Lysophospholipase L1 (2-acylglycerophosphoethanolamine, n-C16:1) (periplasm)_k2 (EC 3.1.1.5), encoded by b0494.
- Enzyme_GPR_866_complex → 1-Acyl-sn-glycero-3-phosphoethanolamine (n-C18:0) [periplasm] + H2O [periplasm] + Enzyme_GPR_866. Lysophospholipase L1 (2-acylglycerophosphoethanolamine, n-C18:0) (periplasm)_k1 (EC 3.1.1.5), encoded by b0494.
- Enzyme_GPR_866_complex → sn-Glycero-3-phosphoethanolamine [periplasm] + H+ [periplasm] + octadecanoate (n-C18:0) [periplasm] + Enzyme_GPR_866. Lysophospholipase L1 (2-acylglycerophosphoethanolamine, n-C18:0) (periplasm)_k2 (EC 3.1.1.5), encoded by b0494.
- Enzyme_GPR_866_complex → 1-Acyl-sn-glycero-3-phosphoethanolamine (n-C18:1) [periplasm] + H2O [periplasm] + Enzyme_GPR_866. Lysophospholipase L1 (2-acylglycerophosphoethanolamine, n-C18:1) (periplasm)_k1 (EC 3.1.1.5), encoded by b0494.
- Enzyme_GPR_866_complex → sn-Glycero-3-phosphoethanolamine [periplasm] + H+ [periplasm] + octadecenoate (n-C18:1) [periplasm] + Enzyme_GPR_866. Lysophospholipase L1 (2-acylglycerophosphoethanolamine, n-C18:1) (periplasm)_k2 (EC 3.1.1.5), encoded by b0494.
- Enzyme_GPR_866_complex → 1-Acyl-sn-glycero-3-phosphoglycerol (n-C12:0) [periplasm] + H2O [periplasm] + Enzyme_GPR_866. Lysophospholipase L1 (2-acylglycerophosphoglycerol, n-C12:0) (periplasm)_k1 (EC 3.1.1.5), encoded by b0494.
- Enzyme_GPR_866_complex → Dodecanoate (n-C12:0) [periplasm] + Glycerophosphoglycerol [periplasm] + H+ [periplasm] + Enzyme_GPR_866. Lysophospholipase L1 (2-acylglycerophosphoglycerol, n-C12:0) (periplasm)_k2 (EC 3.1.1.5), encoded by b0494.
- Enzyme_GPR_866_complex → 1-Acyl-sn-glycero-3-phosphoglycerol (n-C14:0) [periplasm] + H2O [periplasm] + Enzyme_GPR_866. Lysophospholipase L1 (2-acylglycerophosphoglycerol, n-C14:0) (periplasm)_k1 (EC 3.1.1.5), encoded by b0494.
- Enzyme_GPR_866_complex → Glycerophosphoglycerol [periplasm] + H+ [periplasm] + tetradecanoate (n-C14:0) [periplasm] + Enzyme_GPR_866. Lysophospholipase L1 (2-acylglycerophosphoglycerol, n-C14:0) (periplasm)_k2 (EC 3.1.1.5), encoded by b0494.
- Enzyme_GPR_866_complex → 1-Acyl-sn-glycero-3-phosphoglycerol (n-C14:1) [periplasm] + H2O [periplasm] + Enzyme_GPR_866. Lysophospholipase L1 (2-acylglycerophosphoglycerol, n-C14:1) (periplasm)_k1 (EC 3.1.1.5), encoded by b0494.
- Enzyme_GPR_866_complex → Glycerophosphoglycerol [periplasm] + H+ [periplasm] + tetradecenoate (n-C14:1) [periplasm] + Enzyme_GPR_866. Lysophospholipase L1 (2-acylglycerophosphoglycerol, n-C14:1) (periplasm)_k2 (EC 3.1.1.5), encoded by b0494.
- Enzyme_GPR_866_complex → 1-Acyl-sn-glycero-3-phosphoglycerol (n-C16:0) [periplasm] + H2O [periplasm] + Enzyme_GPR_866. Lysophospholipase L1 (2-acylglycerophosphoglycerol, n-C16:0) (periplasm)_k1 (EC 3.1.1.5), encoded by b0494.
- Enzyme_GPR_866_complex → Glycerophosphoglycerol [periplasm] + H+ [periplasm] + Hexadecanoate (n-C16:0) [periplasm] + Enzyme_GPR_866. Lysophospholipase L1 (2-acylglycerophosphoglycerol, n-C16:0) (periplasm)_k2 (EC 3.1.1.5), encoded by b0494.
- Enzyme_GPR_866_complex → 1-Acyl-sn-glycero-3-phosphoglycerol (n-C16:1) [periplasm] + H2O [periplasm] + Enzyme_GPR_866. Lysophospholipase L1 (2-acylglycerophosphoglycerol, n-C16:1) (periplasm)_k1 (EC 3.1.1.5), encoded by b0494.
- Enzyme_GPR_866_complex → Glycerophosphoglycerol [periplasm] + H+ [periplasm] + Hexadecenoate (n-C16:1) [periplasm] + Enzyme_GPR_866. Lysophospholipase L1 (2-acylglycerophosphoglycerol, n-C16:1) (periplasm)_k2 (EC 3.1.1.5), encoded by b0494.
- Enzyme_GPR_866_complex → 1-Acyl-sn-glycero-3-phosphoglycerol (n-C18:0) [periplasm] + H2O [periplasm] + Enzyme_GPR_866. Lysophospholipase L1 (2-acylglycerophosphoglycerol, n-C18:0) (periplasm)_k1 (EC 3.1.1.5), encoded by b0494.
- Enzyme_GPR_866_complex → Glycerophosphoglycerol [periplasm] + H+ [periplasm] + octadecanoate (n-C18:0) [periplasm] + Enzyme_GPR_866. Lysophospholipase L1 (2-acylglycerophosphoglycerol, n-C18:0) (periplasm)_k2 (EC 3.1.1.5), encoded by b0494.
- Enzyme_GPR_866_complex → 1-Acyl-sn-glycero-3-phosphoglycerol (n-C18:1) [periplasm] + H2O [periplasm] + Enzyme_GPR_866. Lysophospholipase L1 (2-acylglycerophosphoglycerol, n-C18:1) (periplasm)_k1 (EC 3.1.1.5), encoded by b0494.
- Enzyme_GPR_866_complex → Glycerophosphoglycerol [periplasm] + H+ [periplasm] + octadecenoate (n-C18:1) [periplasm] + Enzyme_GPR_866. Lysophospholipase L1 (2-acylglycerophosphoglycerol, n-C18:1) (periplasm)_k2 (EC 3.1.1.5), encoded by b0494.
- Enzyme_GPR_1272_complex → H2O [periplasm] + 1,2-ditetradecanoyl-sn-glycerol 3-phosphate [periplasm] + Enzyme_GPR_1272. Phospholipase A2 (phosphatidate, n-C14:0) (periplasm)_k1 (EC 3.1.1.4), encoded by b3821.
- Enzyme_GPR_1272_complex → 1-tetradecanoyl-sn-glycerol 3-phosphate [periplasm] + H+ [periplasm] + tetradecanoate (n-C14:0) [periplasm] + Enzyme_GPR_1272. Phospholipase A2 (phosphatidate, n-C14:0) (periplasm)_k2 (EC 3.1.1.4), encoded by b3821.
- Enzyme_GPR_1272_complex → H2O [periplasm] + 1,2-ditetradec-7-enoyl-sn-glycerol 3-phosphate [periplasm] + Enzyme_GPR_1272. Phospholipase A2 (phosphatidate, n-C14:1) (periplasm)_k1 (EC 3.1.1.4), encoded by b3821.
- Enzyme_GPR_1272_complex → 1-tetradec-7-enoyl-sn-glycerol 3-phosphate [periplasm] + H+ [periplasm] + tetradecenoate (n-C14:1) [periplasm] + Enzyme_GPR_1272. Phospholipase A2 (phosphatidate, n-C14:1) (periplasm)_k2 (EC 3.1.1.4), encoded by b3821.
- Enzyme_GPR_1272_complex → H2O [periplasm] + 1,2-dihexadecanoyl-sn-glycerol 3-phosphate [periplasm] + Enzyme_GPR_1272. Phospholipase A2 (phosphatidate, n-C16:0) (periplasm)_k1 (EC 3.1.1.4), encoded by b3821.
- Enzyme_GPR_1272_complex → 1-hexadecanoyl-sn-glycerol 3-phosphate [periplasm] + H+ [periplasm] + Hexadecanoate (n-C16:0) [periplasm] + Enzyme_GPR_1272. Phospholipase A2 (phosphatidate, n-C16:0) (periplasm)_k2 (EC 3.1.1.4), encoded by b3821.
- Enzyme_GPR_1272_complex → H2O [periplasm] + 1,2-dihexadec-9-enoyl-sn-glycerol 3-phosphate [periplasm] + Enzyme_GPR_1272. Phospholipase A2 (phosphatidate, n-C16:1) (periplasm)_k1 (EC 3.1.1.4), encoded by b3821.
- Enzyme_GPR_1272_complex → 1-hexadec-9-enoyl-sn-glycerol 3-phosphate [periplasm] + H+ [periplasm] + Hexadecenoate (n-C16:1) [periplasm] + Enzyme_GPR_1272. Phospholipase A2 (phosphatidate, n-C16:1) (periplasm)_k2 (EC 3.1.1.4), encoded by b3821.
- Enzyme_GPR_1272_complex → H2O [periplasm] + 1,2-dioctadecanoyl-sn-glycerol 3-phosphate [periplasm] + Enzyme_GPR_1272. Phospholipase A2 (phosphatidate, n-C18:0) (periplasm)_k1 (EC 3.1.1.4), encoded by b3821.
- Enzyme_GPR_1272_complex → 1-octadecanoyl-sn-glycerol 3-phosphate [periplasm] + H+ [periplasm] + octadecanoate (n-C18:0) [periplasm] + Enzyme_GPR_1272. Phospholipase A2 (phosphatidate, n-C18:0) (periplasm)_k2 (EC 3.1.1.4), encoded by b3821.
- Enzyme_GPR_1272_complex → H2O [periplasm] + 1,2-dioctadec-11-enoyl-sn-glycerol 3-phosphate [periplasm] + Enzyme_GPR_1272. Phospholipase A2 (phosphatidate, n-C18:1) (periplasm)_k1 (EC 3.1.1.4), encoded by b3821.
- Enzyme_GPR_1272_complex → 1-octadec-11-enoyl-sn-glycerol 3-phosphate [periplasm] + H+ [periplasm] + octadecenoate (n-C18:1) [periplasm] + Enzyme_GPR_1272. Phospholipase A2 (phosphatidate, n-C18:1) (periplasm)_k2 (EC 3.1.1.4), encoded by b3821.
- Enzyme_GPR_1272_complex → H2O [periplasm] + phosphatidylethanolamine (didodecanoyl, n-C12:0) [periplasm] + Enzyme_GPR_1272. Phospholipase A2 (phosphatidylethanolamine, n-C12:0) (periplasm)_k1 (EC 3.1.1.4), encoded by b3821.
- Enzyme_GPR_1272_complex → 1-Acyl-sn-glycero-3-phosphoethanolamine (n-C12:0) [periplasm] + Dodecanoate (n-C12:0) [periplasm] + H+ [periplasm] + Enzyme_GPR_1272. Phospholipase A2 (phosphatidylethanolamine, n-C12:0) (periplasm)_k2 (EC 3.1.1.4), encoded by b3821.
- Enzyme_GPR_1272_complex → H2O [periplasm] + phosphatidylethanolamine (ditetradecanoyl, n-C14:0) [periplasm] + Enzyme_GPR_1272. Phospholipase A2 (phosphatidylethanolamine, n-C14:0) (periplasm)_k1 (EC 3.1.1.4), encoded by b3821.
- Enzyme_GPR_1272_complex → 1-Acyl-sn-glycero-3-phosphoethanolamine (n-C14:0) [periplasm] + H+ [periplasm] + tetradecanoate (n-C14:0) [periplasm] + Enzyme_GPR_1272. Phospholipase A2 (phosphatidylethanolamine, n-C14:0) (periplasm)_k2 (EC 3.1.1.4), encoded by b3821.
- Enzyme_GPR_1272_complex → H2O [periplasm] + phosphatidylethanolamine (ditetradec-7-enoyl, n-C14:1) [periplasm] + Enzyme_GPR_1272. Phospholipase A2 (phosphatidylethanolamine, n-C14:1) (periplasm)_k1 (EC 3.1.1.4), encoded by b3821.
- Enzyme_GPR_1272_complex → 1-Acyl-sn-glycero-3-phosphoethanolamine (n-C14:1) [periplasm] + H+ [periplasm] + tetradecenoate (n-C14:1) [periplasm] + Enzyme_GPR_1272. Phospholipase A2 (phosphatidylethanolamine, n-C14:1) (periplasm)_k2 (EC 3.1.1.4), encoded by b3821.
- Enzyme_GPR_1272_complex → H2O [periplasm] + phosphatidylethanolamine (dihexadecanoyl, n-C16:0) [periplasm] + Enzyme_GPR_1272. Phospholipase A2 (phosphatidylethanolamine, n-C16:0) (periplasm)_k1 (EC 3.1.1.4), encoded by b3821.
- Enzyme_GPR_1272_complex → 1-Acyl-sn-glycero-3-phosphoethanolamine (n-C16:0) [periplasm] + H+ [periplasm] + Hexadecanoate (n-C16:0) [periplasm] + Enzyme_GPR_1272. Phospholipase A2 (phosphatidylethanolamine, n-C16:0) (periplasm)_k2 (EC 3.1.1.4), encoded by b3821.
- Enzyme_GPR_1272_complex → H2O [periplasm] + phosphatidylethanolamine (dihexadec-9enoyl, n-C16:1) [periplasm] + Enzyme_GPR_1272. Phospholipase A2 (phosphatidylethanolamine, n-C16:1) (periplasm)_k1 (EC 3.1.1.4), encoded by b3821.
- Enzyme_GPR_1272_complex → 1-Acyl-sn-glycero-3-phosphoethanolamine (n-C16:1) [periplasm] + H+ [periplasm] + Hexadecenoate (n-C16:1) [periplasm] + Enzyme_GPR_1272. Phospholipase A2 (phosphatidylethanolamine, n-C16:1) (periplasm)_k2 (EC 3.1.1.4), encoded by b3821.
- Enzyme_GPR_1272_complex → H2O [periplasm] + phosphatidylethanolamine (dioctadecanoyl, n-C18:0) [periplasm] + Enzyme_GPR_1272. Phospholipase A2 (phosphatidylethanolamine, n-C18:0) (periplasm)_k1 (EC 3.1.1.4), encoded by b3821.
- Enzyme_GPR_1272_complex → 1-Acyl-sn-glycero-3-phosphoethanolamine (n-C18:0) [periplasm] + H+ [periplasm] + octadecanoate (n-C18:0) [periplasm] + Enzyme_GPR_1272. Phospholipase A2 (phosphatidylethanolamine, n-C18:0) (periplasm)_k2 (EC 3.1.1.4), encoded by b3821.
- Enzyme_GPR_1272_complex → H2O [periplasm] + phosphatidylethanolamine (dioctadec-11-enoyl, n-C18:1) [periplasm] + Enzyme_GPR_1272. Phospholipase A2 (phosphatidylethanolamine, n-C18:1) (periplasm)_k1 (EC 3.1.1.4), encoded by b3821.
- Enzyme_GPR_1272_complex → 1-Acyl-sn-glycero-3-phosphoethanolamine (n-C18:1) [periplasm] + H+ [periplasm] + octadecenoate (n-C18:1) [periplasm] + Enzyme_GPR_1272. Phospholipase A2 (phosphatidylethanolamine, n-C18:1) (periplasm)_k2 (EC 3.1.1.4), encoded by b3821.
- Enzyme_GPR_1272_complex → H2O [periplasm] + Phosphatidylglycerol (didodecanoyl, n-C12:0) [periplasm] + Enzyme_GPR_1272. Phospholipase A2 (phosphatidylglycerol, n-C12:0) (periplasm)_k1 (EC 3.1.1.4), encoded by b3821.
- Enzyme_GPR_1272_complex → 1-Acyl-sn-glycero-3-phosphoglycerol (n-C12:0) [periplasm] + Dodecanoate (n-C12:0) [periplasm] + H+ [periplasm] + Enzyme_GPR_1272. Phospholipase A2 (phosphatidylglycerol, n-C12:0) (periplasm)_k2 (EC 3.1.1.4), encoded by b3821.
- Enzyme_GPR_1272_complex → H2O [periplasm] + Phosphatidylglycerol (ditetradecanoyl, n-C14:0) [periplasm] + Enzyme_GPR_1272. Phospholipase A2 (phosphatidylglycerol, n-C14:0) (periplasm)_k1 (EC 3.1.1.4), encoded by b3821.

Subsystem: Glycerophospholipid Metabolism